One subsystem of 1460650.0 (lanl/friendlyNets), a genome-scale metabolic model of Bacillus sp. JCM 19056: 13 reactions and 12 genes.
The model file names no subsystems; reactions are grouped by the subsystem or pathway that their identifiers have in BiGG, VMH, KEGG or MetaCyc, so a group may be only a fragment of its pathway.

- apo-ACP + CoA ⇌ Adenosine 3-5-bisphosphate + ACP in the cytosol. CoA:apo-[acyl-carrier-protein] pantetheinephosphotransferase (EC 2.7.8.-, 2.7.8.7), encoded by WP_071392104.1.
- PAN + ATP → ADP + H+ + 4-phosphopantothenate in the cytosol. ATP:pantothenate 4'-phosphotransferase (EC 2.7.1.33), encoded by WP_013350777.1 or WP_003153290.1.
- CTP + L-Cysteine + 4-phosphopantothenate → (R)-4'-Phosphopantothenoyl-L-cysteine + PPi + CMP + 2 H+ in the cytosol. (R)-4'-Phosphopantothenate:L-cysteine ligase (EC 6.3.2.5), encoded by WP_176283313.1.
- H+ + (R)-4'-Phosphopantothenoyl-L-cysteine → CO2 + Phosphopantetheine in the cytosol. N-[(R)-4'-Phosphopantothenoyl]-L-cysteine carboxy-lyase (EC 4.1.1.36), encoded by WP_176283313.1.
- Phosphopantetheine + ATP → PPi + Dephospho-CoA in the cytosol. ATP:pantetheine-4'-phosphate adenylyltransferase (EC 2.7.7.3), encoded by WP_003154467.1.
- Dephospho-CoA + ATP → ADP + CoA + H+ in the cytosol. ATP:dephospho-CoA 3'-phosphotransferase (EC 2.7.1.24), encoded by WP_077722686.1.
- ATP + L-Cysteine + 4-phosphopantothenate → PPi + AMP + 2 H+ + (R)-4'-Phosphopantothenoyl-L-cysteine in the cytosol. (R)-4'-Phosphopantothenate:L-cysteine ligase (EC 6.3.2.5, 6.3.2.51), encoded by WP_176283313.1.
- N-Pantothenoylcysteine + ATP → ADP + H+ + (R)-4'-Phosphopantothenoyl-L-cysteine in the cytosol. ATP:pantothenate 4'-phosphotransferase (EC 2.7.1.33), encoded by WP_013350777.1.
- Pantoate + NADP ⇌ 2-Dehydropantoate + NADPH + H+ in the cytosol. (R)-Pantoate:NADP+ 2-oxidoreductase (EC 1.1.1.169), encoded by WP_229154045.1 or WP_146284091.1 or WP_077722151.1.
- H2O + 3-Methyl-2-oxobutanoate + 5-10-Methylenetetrahydrofolate ⇌ Tetrahydrofolate + 2-Dehydropantoate in the cytosol. 5,10-Methylenetetrahydrofolate:3-methyl-2-oxobutanoate hydroxymethyltransferase (EC 2.1.2.11), encoded by WP_176283397.1.
- Pantetheine + ATP → ADP + H+ + Phosphopantetheine in the cytosol. ATP:pantothenate 4'-phosphotransferase (EC 2.7.1.33, 2.7.1.34), encoded by WP_013350777.1 or WP_003153290.1.
- ALCTT + NADPH + H+ ⇌ NADP + 2,3-Dihydroxy-isovalerate in the cytosol. 2,3-Dihydroxy-3-methylbutanoate:NADP+ oxidoreductase (isomerizing) (EC 1.1.1.86), encoded by WP_007408142.1.
- 2,3-Dihydroxy-isovalerate → 3-Methyl-2-oxobutanoate + H2O in the cytosol. 2,3-Dihydroxy-3-methylbutanoate hydro-lyase (EC 4.2.1.9), encoded by WP_007409524.1.

Subsystem: Pantothenate and CoA biosynthesis